Skeletal Muscle ['T1(81358)'] (ACabbia/tissueModels-distance): Arginine and proline metabolism
Organism: an organism or community that the file does not name
14 reactions and 11 genes.
The model file names no subsystems; reactions are grouped by the subsystem or pathway that their identifiers have in BiGG, VMH, KEGG or MetaCyc, so a group may be only a fragment of its pathway.

1. Aminobutyraldehyde dehydrogenase, EC 1.2.1.-, 1.2.1.19, 1.2.1.3
   4-ammoniobutanal + water + NAD(1-) -> gamma-aminobutyric acid + 2 proton + NADH(2-)  (cytoplasm)
   Genes: HGNC:412

2. adenosylmethionine decarboxylase, EC 4.1.1.50
   S-adenosyl-L-methionine + proton -> S-adenosylmethioninaminium + carbon dioxide  (cytoplasm)
   Genes: HGNC:457

3. spermidine synthase, EC 2.5.1.16
   S-adenosylmethioninaminium + 1,4-butanediammonium -> 5'-S-methyl-5'-thioadenosine + proton + spermidine(3+)  (cytoplasm)
   Genes: HGNC:11296

4. arginine decarboxylase (m), EC 4.1.1.19
   L-argininium(1+) + proton -> agmatinium(2+) + carbon dioxide  (mitochondrion)
   Genes: HGNC:29957

5. agmatinase (m), EC 3.5.3.11
   agmatinium(2+) + water -> 1,4-butanediammonium + Urea  (mitochondrion)
   Genes: HGNC:18407

6. argininosuccinate synthase, EC 6.3.4.5
   L-aspartate(1-) + ATP(4-) + L-citrulline -> AMP(2-) + (N(omega)-L-arginino)succinate(1-) + proton + diphosphate(3-)  (cytoplasm)
   Genes: HGNC:758

7. argininosuccinate lyase, EC 4.3.2.1
   (N(omega)-L-arginino)succinate(1-) <-> L-argininium(1+) + fumarate(2-)  (cytoplasm)
   Genes: HGNC:746

8. Ornithine Decarboxylase, EC 4.1.1.17
   proton + ornithine -> carbon dioxide + 1,4-butanediammonium  (cytoplasm)
   Genes: HGNC:8109

9. L-1-pyrroline-3-hydroxy-5-carboxylate dehydrogenase, EC 1.2.1.88, 1.5.1, 1.5.1.12
   (3R,5S)-1-pyrroline-3-hydroxy-5-carboxylic acid + 2 water + NAD(1-) -> erythro-4-hydroxy-L-glutamate(1-) + proton + NADH(2-)  (mitochondrion)
   Genes: HGNC:406

10. L-erythro-4-Hydroxyglutamate:2-oxoglutarate aminotransferase 2, mitochondrial
   erythro-4-hydroxy-L-glutamate(1-) + oxaloacetate(2-) -> 4-hydroxy-2-oxoglutarate(2-) + L-aspartate(1-)  (mitochondrion)
   Genes: HGNC:4433

11. 2-dehydro-3-deoxy-phosphogluconate aldolase, mitochondrial, EC 4.1.3.16, 4.1.3.42
   4-hydroxy-2-oxoglutarate(2-) <-> glyoxylate + pyruvate  (mitochondrion)

12. L-erythro-4-Hydroxyglutamate:2-oxoglutarate aminotransferase, mitochondrial, EC 2.6.1.23
   2-oxoglutarate(2-) + erythro-4-hydroxy-L-glutamate(1-) -> 4-hydroxy-2-oxoglutarate(2-) + L-glutamate(1-)  (mitochondrion)
   Genes: HGNC:4433

13. pyrroline-5-carboxylate reductase (m), EC 1.5.1.2
   1-pyrroline-5-carboxylate + 2 proton + NADPH(4-) -> NADP(3-) + L-proline  (mitochondrion)
   Genes: HGNC:9721

14. L-1-Pyrroline-3-hydroxy-5-carboxylate:NADP+ oxidoreductase Arginine and proline metabolism EC:1.5.1.12, EC 1.2.1.88
   (3R,5S)-1-pyrroline-3-hydroxy-5-carboxylic acid + 2 water + NADP(3-) -> erythro-4-hydroxy-L-glutamate(1-) + proton + NADPH(4-)  (mitochondrion)
   Genes: HGNC:406

Genes: HGNC:412, HGNC:457, HGNC:18407, HGNC:29957, HGNC:746, HGNC:758, HGNC:4433, HGNC:8109, HGNC:9721, HGNC:406, HGNC:11296